One subsystem of Model Exported from COBRA Toolbox (hongzhonglu/yeast_GEM_multi_omics_analysis), a genome-scale metabolic model of Saccharomyces cerevisiae S288C: 76 reactions and 47 genes.

1. 3',5'-cyclic-nucleotide phosphodiesterase
   3',5'-cyclic dAMP + H2O -> dAMP + H+  (cytoplasm)
   Genes: PDE2

2. 5'-nucleotidase (dAMP)
   dAMP + H2O -> 2'-deoxyadenosine + phosphate  (cytoplasm)
   Genes: YGK1 or YBR242W

3. deoxyadenylate kinase
   ATP + dAMP <-> ADP + dADP  (cytoplasm)
   Genes: FAP7

4. guanylate kinase (GMP:dATP)
   dATP + GMP <-> dADP + GDP  (cytoplasm)
   Genes: GUK1

5. dADP deamination
   dADP + H+ + H2O -> ammonium + dIDP  (cytoplasm)

6. 3',5'-cyclic-nucleotide phosphodiesterase
   3',5'-cyclic IMP + H2O -> H+ + IMP  (cytoplasm)
   Genes: PDE2

7. adenylosuccinate synthase
   GTP + IMP + L-aspartate -> adenylo-succinate + GDP + 2 H+ + phosphate  (cytoplasm)
   Genes: ADE12

8. adenylosuccinate lyase
   adenylo-succinate <-> AMP + fumarate  (cytoplasm)
   Genes: ADE13

9. IMP dehydrogenase
   H2O + IMP + NAD -> H+ + NADH + xanthosine-5-phosphate  (cytoplasm)
   Genes: IMD2 or IMD3 or IMD4

10. GMP synthase
   ATP + H2O + L-glutamine + xanthosine-5-phosphate -> AMP + diphosphate + GMP + 2 H+ + L-glutamate  (cytoplasm)
   Genes: GUA1

11. guanylate kinase
   ATP + GMP -> ADP + GDP  (cytoplasm)
   Genes: GUK1

12. 5'-nucleotidase (XMP)
   H2O + xanthosine-5-phosphate -> phosphate + xanthosine  (cytoplasm)

13. inosine monophosphate cyclohydrolase
   phosphoribosyl-formamido-carboxamide <-> H2O + IMP  (cytoplasm)
   Genes: ADE16 or ADE17

14. 3',5'-cyclic-nucleotide phosphodiesterase
   3',5'-cyclic CMP + H2O -> CMP + H+  (cytoplasm)
   Genes: PDE2

15. adenosine monophosphate deaminase
   AMP + H+ + H2O -> ammonium + IMP  (cytoplasm)
   Genes: AMD1

16. adenylate cyclase
   ATP -> 3',5'-cyclic AMP + diphosphate  (cytoplasm)
   Genes: CYR1

17. 3',5'-cyclic-nucleotide phosphodiesterase
   3',5'-cyclic AMP + H2O -> AMP + H+  (cytoplasm)
   Genes: PDE1 or PDE2

18. adenylate kinase
   AMP + ATP -> 2 ADP  (cytoplasm)
   Genes: FAP7 or ADK1

19. adenylate kinase
   AMP + ATP -> 2 ADP  (cytoplasm)
   Genes: ADK2

20. adenylate kinase (GTP)
   AMP + GTP <-> ADP + GDP  (cytoplasm)
   Genes: ADK2

21. ATP adenylyltransferase
   ADP + ATP + H+ -> P(1),P(4)-bis(5'-adenosyl) tetraphosphate + phosphate  (cytoplasm)
   Genes: APA2

22. ATP adenylyltransferase
   ADP + GTP + H+ -> P1-(5'-adenosyl),P4-(5'-guanosyl) tetraphosphate + phosphate  (cytoplasm)
   Genes: APA1

23. ATP adenylyltransferase
   GDP + GTP + H+ -> P(1),P(4)-bis(5'-guanosyl) tetraphosphate + phosphate  (cytoplasm)
   Genes: APA1

24. guanine deaminase
   guanine + H+ + H2O -> 9H-xanthine + ammonium  (cytoplasm)
   Genes: GUD1

25. guanine phosphoribosyltransferase
   guanine + PRPP -> diphosphate + GMP  (cytoplasm)
   Genes: HPT1

26. hypoxanthine phosphoribosyltransferase (Hypoxanthine)
   hypoxanthine + PRPP -> diphosphate + IMP  (cytoplasm)
   Genes: HPT1

27. nucleoside diphosphatase
   ADP + H2O -> AMP + H+ + phosphate  (cytoplasm)
   Genes: YND1

28. nucleoside diphosphatase
   GDP + H2O -> GMP + H+ + phosphate  (cytoplasm)
   Genes: YND1

29. nucleoside diphosphate kinase
   ATP + GDP -> ADP + GTP  (cytoplasm)
   Genes: YNK1

30. nucleoside triphosphatase
   GTP + H2O -> GDP + H+ + phosphate  (cytoplasm)
   Genes: FUN12 or DNM1 or YND1

31. nucleoside-diphosphatase (GDP), Golgi
   GDP + H2O -> GMP + H+ + phosphate  (cytoplasm)
   Genes: GDA1

32. phosphoribosylpyrophosphate amidotransferase
   H2O + L-glutamine + PRPP -> 5-phosphoribosylamine + diphosphate + L-glutamate  (cytoplasm)
   Genes: ADE4

33. phosphoribosylglycinamidine synthetase
   5-phosphoribosylamine + ATP + L-glycine -> 5-phospho-ribosyl-glycineamide + ADP + H+ + phosphate  (cytoplasm)
   Genes: ADE57

34. glycinamide ribotide transformylase
   10-formyl-THF + 5-phospho-ribosyl-glycineamide -> 5'-phosphoribosyl-N-formylglycineamide + H+ + THF  (cytoplasm)
   Genes: ADE8

35. 5'-phosphoribosylformyl glycinamidine synthetase
   5'-phosphoribosyl-N-formylglycineamide + ATP + H2O + L-glutamine -> 5'-phosphoribosyl-N-formylglycineamidine + ADP + H+ + L-glutamate + phosphate  (cytoplasm)
   Genes: ADE6

36. phopshoribosylaminoimidazole synthetase
   5'-phosphoribosyl-N-formylglycineamidine + ATP -> 5'-phosphoribosyl-5-aminoimidazole + ADP + H+ + phosphate  (cytoplasm)
   Genes: ADE57
   Note: MetaNetX ID curated (PR #220) | alternative MetaNetX ID MNXR108734 (PR #220) | model.S(601,678) curated (PR #222)

37. phosphoribosylaminoimidazole-carboxylase
   5'-phosphoribosyl-5-aminoimidazole + CO2 -> H+ + phosphoribosyl-carboxy-aminoimidazole  (cytoplasm)
   Genes: ADE2
   Note: alternative MetaNetX ID MNXR136160 (PR #220) | KEGG ID curated (PR #220) | alternative KEGG ID "R07404, R7405" (PR #220) | model.S(288,700) curated (PR #222) | model.S(324,700) curated (PR #222) | model.S(610,700) curated (PR #222) | model.S(1035,700) curated (PR #222)

38. phosphoribosyl amino imidazolesuccinocarbozamide synthetase
   ATP + L-aspartate + phosphoribosyl-carboxy-aminoimidazole -> 5'-phosphoribosyl-4-(N-succinocarboxamide)-5-aminoimidazole + ADP + 2 H+ + phosphate  (cytoplasm)
   Genes: ADE1
   Note: model.S(601,697) curated (PR #222)

39. adenylosuccinate lyase (AICAR)
   5'-phosphoribosyl-4-(N-succinocarboxamide)-5-aminoimidazole -> AICAR + fumarate  (cytoplasm)
   Genes: ADE13

40. phosphoribosylaminoimidazolecarboxamide formyltransferase
   10-formyl-THF + AICAR <-> phosphoribosyl-formamido-carboxamide + THF  (cytoplasm)
   Genes: ADE16 or ADE17

41. ribonucleoside-triphosphate reductase (ATP)
   ATP + H+ + TRX1 -> dATP + H2O + TRX1 disulphide  (cytoplasm)
   Genes: TRX2
   Note: alternative MetaNetX ID MNXR137376 (PR #220) | model.S(601,741) curated (PR #222)

42. dATP deamination
   dATP + H+ + H2O -> ammonium + dITP  (cytoplasm)

43. Inosine triphosphate pyrophosphatase (ITPase) (Inosine triphosphatase) (EC 3.6.1.9) (Hydroxylaminopurine sensitivity protein 1) (Non-canonical purine NTP pyrophosphatase) (Non-standard purine NTP pyrophosphatase) (Nucleoside-triphosphate diphosphatase) (Nucleoside-triphosphate pyrophosphatase) (NTPase)
   dATP + H2O -> dAMP + diphosphate + H+  (cytoplasm)
   Genes: HAM1
   Note: added after new annotation (PR #142)

44. Endopolyphosphatase (EC 3.6.1.10) (Deoxyadenosine triphosphate phosphohydrolase) (dATP phosphohydrolase) (EC 3.6.1.-) (Exopolyphosphatase) (EC 3.6.1.11) (Phosphate metabolism protein 5)
   dATP + H2O -> dADP + H+ + phosphate  (cytoplasm)
   Genes: PPN1
   Note: added after new annotation (PR #142)

45. ribonucleoside-triphosphate reductase (GTP)
   GTP + H+ + TRX1 -> dGTP + H2O + TRX1 disulphide  (cytoplasm)
   Genes: TRX2
   Note: alternative MetaNetX ID MNXR137377 (PR #220) | model.S(601,743) curated (PR #222)

46. nucleoside-triphosphatase (dGTP)
   dGTP + H2O -> dGDP + H+ + phosphate  (cytoplasm)

47. deoxyguanylate kinase (dGMP:ATP)
   ATP + dGMP <-> ADP + dGDP  (cytoplasm)
   Genes: GUK1

48. nucleoside-diphosphatase (dGDP)
   dGDP + H2O -> dGMP + H+ + phosphate  (cytoplasm)

49. 5'-nucleotidase (dGMP)
   dGMP + H2O -> 2'-deoxyguanosine + phosphate  (cytoplasm)
   Genes: YGK1 or YBR242W

50. 2'-Deoxyguanosine 5'-triphosphate diphosphohydrolase
   dGTP + H2O -> dGMP + diphosphate + H+  (cytoplasm)
   Genes: HAM1
   Note: added after new annotation (PR #142)

51. ribonucleotide reductase
   ADP + H+ + TRX1 -> dADP + H2O + TRX1 disulphide  (cytoplasm)
   Genes: RNR1 or RNR4 or RNR3 or RNR2
   Note: alternative MetaNetX ID MNXR137337 (PR #220) | model.S(601,745) curated (PR #222)

52. ribonucleotide reductase
   ADP + H+ + TRX1 -> dADP + H2O + TRX1 disulphide  (cytoplasm)
   Genes: RNR1 or RNR4 or RNR3 or RNR2
   Note: alternative MetaNetX ID MNXR137337 (PR #220) | model.S(607,746) curated (PR #222)

53. ribonucleotide reductase
   GDP + H+ + TRX1 -> dGDP + H2O + TRX1 disulphide  (cytoplasm)
   Genes: RNR1 or RNR4 or RNR3 or RNR2
   Note: alternative MetaNetX ID MNXR137338 (PR #220) | model.S(601,749) curated (PR #222)

54. ribonucleotide reductase
   GDP + H+ + TRX1 -> dGDP + H2O + TRX1 disulphide  (cytoplasm)
   Genes: RNR1 or RNR4 or RNR3 or RNR2
   Note: alternative MetaNetX ID MNXR137338 (PR #220) | model.S(607,750) curated (PR #222)

55. 5'-nucleotidase (AMP)
   AMP + H2O -> adenosine + phosphate  (cytoplasm)

56. adenosine kinase
   adenosine + ATP -> ADP + AMP + H+  (cytoplasm)
   Genes: ADO1

57. adenosine phosphorylase
   adenosine + phosphate <-> adenine + alpha-D-ribose 1-phosphate(2-)  (cytoplasm)
   Genes: PNP1
   Note: New rxns from databases curation (PR #304)

58. adenine phosphoribosyltransferase
   adenine + PRPP -> AMP + diphosphate  (cytoplasm)
   Genes: APT2 or APT1

59. ATP deamination
   ATP + H+ + H2O -> ammonium + ITP  (cytoplasm)

60. nucleoside triphosphatase
   H2O + ITP -> H+ + IDP + phosphate  (cytoplasm)
   Genes: YND1

61. nucleoside diphosphatase
   H2O + IDP -> H+ + IMP + phosphate  (cytoplasm)
   Genes: YND1

62. ADP deamination
   ADP + H+ + H2O -> ammonium + IDP  (cytoplasm)

63. insosine kinase
   ATP + inosine -> ADP + H+ + IMP  (cytoplasm)

64. ADP-ribose 1''-phosphate phosphatase (EC 3.1.3.84) (EC 3.2.2.-) ([Protein ADP-ribosylglutamate] hydrolase)
   H2O + ADP-D-ribose 1''-phosphate <-> phosphate + ADP-ribose  (cytoplasm)
   Genes: POA1 or PDL32
   Note: added after new annotation (PR #142)

65. nucleoside-triphosphate diphosphohydrolase
   H2O + ribonucleoside 5'-triphosphate -> diphosphate + H+ + ribonucleoside 5'-phosphate  (cytoplasm)
   Genes: HAM1
   Note: added after new annotation (PR #142)

66. dTTP diphosphohydrolase
   dTTP + H2O -> diphosphate + dTMP + H+  (cytoplasm)
   Genes: HAM1
   Note: added after new annotation (PR #142)

67. Inosine triphosphate pyrophosphatase (ITPase) (Inosine triphosphatase) (EC 3.6.1.9) (Hydroxylaminopurine sensitivity protein 1) (Non-canonical purine NTP pyrophosphatase) (Non-standard purine NTP pyrophosphatase) (Nucleoside-triphosphate diphosphatase) (Nucleoside-triphosphate pyrophosphatase) (NTPase)
   H2O + 2'-deoxyribonucleoside 5'-triphosphate <-> diphosphate + H+ + 2'-deoxyribonucleoside 5'-phosphate  (cytoplasm)
   Genes: HAM1
   Note: added after new annotation (PR #142)

68. Polyphosphate phosphohydrolase
   H2O + polyphosphate <-> H+ + 2 phosphate  (cytoplasm)
   Genes: PPX1 or PPN1
   Note: added after new annotation (PR #142)

69. alkaline phosphatase
   H2O + guanosine 2'-monophosphate -> guanosine + phosphate  (cytoplasm)

70. guanosine kinase
   ATP + guanosine -> ADP + GMP + H+  (cytoplasm)

71. Guanosine 3'-phosphate phosphohydrolase
   H2O + 3'-GMP -> guanosine + phosphate  (cytoplasm)

72. adenosine 3'-phosphate phosphohydrolase
   H2O + 3'-AMP -> adenosine + phosphate  (cytoplasm)

73. Triphosphate phosphohydrolase
   H2O + triphosphate -> diphosphate + phosphate  (cytoplasm)
   Genes: PPX1 or PPN1

74. alkaline phosphatase
   adenosine 2'-phosphate + H2O -> adenosine + phosphate  (cytoplasm)

75. guanylate cyclase
   GTP -> 3',5'-cyclic GMP + diphosphate  (cytoplasm)
   Genes: CYR1
   Note: New rxns from databases curation (PR #304)

76. 3',5'-cyclic-nucleotide phosphodiesterase
   3',5'-cyclic GMP + H2O -> GMP + H+  (cytoplasm)
   Genes: PDE2

Genes: PDE1, PDE2, ADE6, APT2, APT1, ADO1, AMD1, CYR1, FAP7, ADK1, ADK2, ADE13, ADE12, APA2, APA1, GUK1, ADE8, GUA1, GUD1, HPT1, IMD2, IMD3, IMD4, ADE16, ADE17, YND1, YNK1, FUN12, DNM1, GDA1, ADE57, ADE1, ADE2, ADE4, TRX2, RNR1, RNR4, RNR3, RNR2, YGK1, YBR242W, POA1, PDL32, HAM1, PPX1, PPN1, PNP1

Subsystem: Purine metabolism